Caprolactam degradation - Acinetobacter baumannii BJAB0715
KEGG pathway abab00930
Organism: Acinetobacter baumannii BJAB0715 (Prokaryotes > Bacteria > other Gammaproteobacteria > Acinetobacter)
The steps and any description are KEGG's general ones. This genome's genes are matched to them by orthology.
Class: Metabolism > Xenobiotics biodegradation and metabolism

Reactions:
  Adipyl-CoA => 5-Carboxy-2-pentenoyl-CoA. Adipyl-CoA + FAD <=> 5-Carboxy-2-pentenoyl-CoA + FADH2 (R06943, EC 1.3.99.-). Catalysed by acyl-CoA dehydrogenase: BJAB0715_01566, BJAB0715_01577.
  5-Carboxy-2-pentenoyl-CoA => (3S)-3-Hydroxyadipyl-CoA. 5-Carboxy-2-pentenoyl-CoA + H2O <=> (3S)-3-Hydroxyadipyl-CoA (R06942, EC 4.2.1.17). Catalysed by enoyl-CoA hydratase: BJAB0715_00154, BJAB0715_01524, BJAB0715_01576; 3-hydroxyacyl-CoA dehydrogenase / enoyl-CoA hydratase / 3-hydroxybutyryl-CoA epimerase: BJAB0715_03253; 3-hydroxyacyl-CoA dehydrogenase / enoyl-CoA hydratase / 3-hydroxybutyryl-CoA epimerase / enoyl-CoA isomerase: BJAB0715_00348.
  (3S)-3-Hydroxyadipyl-CoA => 3-Oxoadipyl-CoA. (3S)-3-Hydroxyadipyl-CoA + NAD+ <=> 3-Oxoadipyl-CoA + NADH + H+ (R06941, EC 1.1.1.35). Catalysed by 3-hydroxyacyl-CoA dehydrogenase / enoyl-CoA hydratase / 3-hydroxybutyryl-CoA epimerase: BJAB0715_03253; 3-hydroxyacyl-CoA dehydrogenase / enoyl-CoA hydratase / 3-hydroxybutyryl-CoA epimerase / enoyl-CoA isomerase: BJAB0715_00348.
  Cyclohexane => Cyclohexanol. Cyclohexane + Oxygen + NADH + H+ <=> Cyclohexanol + NAD+ + H2O (R06945, EC 1.14.15.3). Catalysed by alkane 1-monooxygenase: BJAB0715_01849.
